Di-Inositol-Phosphate biosynthesis in an organism or community that the file does not name
Subsystem of AAA024D14Balanced (celawson87/reverseEcology), a genome-scale metabolic model of an organism or community that the file does not name. It holds 3 reactions and 1 gene.

- H2O + Inositol 3-phosphate → H+ + Phosphate + L-Inositol in the cytoplasm. 1D-myo-Inositol 3-phosphate phosphahydrolase (EC 3.1.3.25), encoded by kb|g.236155.CDS.219.
- H2O + Inositol 4-phosphate → H+ + Phosphate + L-Inositol in the cytoplasm. myo-Inositol 4-phosphate phosphahydrolase (EC 3.1.3.25), encoded by kb|g.236155.CDS.219.
- H2O + Inositol 1-phosphate → H+ + Phosphate + L-Inositol in the cytoplasm. myo-Inositol 1-phosphate phosphahydrolase (EC 3.1.3.25), encoded by kb|g.236155.CDS.219.